Pathway: Nitrogen cycle - Baudoinia panamericana
KEGG pathway bcom01310
Organism: Baudoinia panamericana (Eukaryotes > Fungi > Ascomycetes > Dothideomycetes)
Genes are placed on KEGG's reference pathway by orthology. The organism may not use every step.
Only part of this genome's gene assignments is listed here.
Class: Pathway map

## Assimilatory nitrate reduction, nitrate => ammonia (module M00531, complete in this genome)
Step 1: Nitrate => Nitrite. Nitrite + NAD+ + H2O <=> Nitrate + NADH + H+ (R00794, EC 1.7.1.1, 1.7.1.2). Catalysed by nitrate reductase (NAD(P)H): BAUCODRAFT_108920, BAUCODRAFT_70791. Alternatively: Nitrite + NADP+ + H2O <=> Nitrate + NADPH + H+ (R00796, EC 1.7.1.2, 1.7.1.3). Catalysed by nitrate reductase (NAD(P)H): BAUCODRAFT_108920, BAUCODRAFT_70791.
Step 2: Nitrite => Ammonia. Ammonia + 3 NAD+ + 2 H2O <=> Nitrite + 3 NADH + 3 H+ (R00787, EC 1.7.1.4). Catalysed by nitrite reductase (NAD(P)H): BAUCODRAFT_476493. Alternatively: Ammonia + 3 NADP+ + 2 H2O <=> Nitrite + 3 NADPH + 3 H+ (R00789, EC 1.7.1.4). Catalysed by nitrite reductase (NAD(P)H): BAUCODRAFT_476493.

## Modules complete in this genome
- Assimilatory nitrate reduction, nitrate => ammonia (M00531)
